Purine metabolism in Corynebacterium pseudotuberculosis (strain 1002)
Subsystem of Path2Models BMID000000142221, a genome-scale metabolic model of Corynebacterium pseudotuberculosis (strain 1002). It holds 71 reactions and 61 genes.
The model assigns no subsystems; reactions are grouped by the KEGG pathway of their KEGG reaction, so a group may be only a fragment of its pathway. Arrows are two-way because the pipeline did not curate directions.

1. ATP:pyruvate 2-O-phosphotransferase, EC 2.7.1.40
   pyruvate + ATP <=> H(+) + ADP + phosphoenolpyruvate  (intracellular)
   Genes: Cp1002_1346 or Cp1002_1589

2. GTP:pyruvate 2-O-phosphotransferase, EC 2.7.1.40
   H(+) + pyruvate + GTP <=> H(+) + GDP(2-) + phosphoenolpyruvate  (intracellular)
   Genes: Cp1002_1346 or Cp1002_1589

3. 2'-Deoxyguanosine 5'-diphosphate:oxidized-thioredoxin 2'-oxidoreductase, EC 1.17.4.1
   thioredoxin + GDP(2-) <=> thioredoxin disulfide + H2O + dGDP  (intracellular)
   Genes: Cp1002_1672 or Cp1002_1675 or Cp1002_1726

4. ATP:dGMP phosphotransferase, EC 2.7.4.12, 2.7.4.8
   dGDP + ADP <=> ATP + dGMP(2-)  (intracellular)
   Genes: Cp1002_1124

5. 2'-Deoxyguanosine 5'-triphosphate diphosphohydrolase, EC 3.5.4.25, 3.6.1.-, 3.6.1.19, 3.6.1.23, 3.6.1.55, 3.6.1.56
   H2O + dGTP(3-) <=> H(+) + diphosphate(3-) + dGMP(2-)  (intracellular)
   Genes: Cp1002_0712 or Cp1002_1655

6. 5-phosphoribosylamine:diphosphate phospho-alpha-D-ribosyltransferase (glutamate-amidating), EC 2.4.2.14
   H2O + L-glutamine zwitterion + 5-phosphoribosyl diphosphate <=> diphosphate(3-) + 5-phosphonato-D-ribosylaminium(1-) + L-glutamate  (intracellular)
   Genes: Cp1002_1723

7. Xanthosine-5'-phosphate:L-glutamine amido-ligase (AMP-forming), EC 6.3.4.1, 6.3.5.2
   H2O + 5'-xanthylate(2-) + ATP + L-glutamine zwitterion <=> 2 H(+) + diphosphate(3-) + GMP(3-) + AMP + L-glutamate  (intracellular)
   Genes: Cp1002_0427 or Cp1002_1077

8. 5'-Phosphoribosylformylglycinamide:L-glutamine amido-ligase (ADP-forming), EC 6.3.5.3
   H2O + ATP + L-glutamine zwitterion + N(2)-formyl-N(1)-(5-phospho-D-ribosyl)glycinamide(2-) <=> H(+) + 2-(Formamido)-N1-(5-prime-phosphoribosyl)acetamidine + ADP + L-glutamate + phosphate  (intracellular)
   Genes: Cp1002_1728 or Cp1002_1729 or Cp1002_1730

9. 2-(Formamido)-N1-(5-phosphoribosyl)acetamidine cyclo-ligase (ADP-forming), EC 6.3.3.1
   H(+) + ATP + 2-(Formamido)-N1-(5-prime-phosphoribosyl)acetamidine <=> H(+) + 5-amino-1-(5-phosphonato-D-ribosyl)imidazol-3-ium + ADP + phosphate  (intracellular)
   Genes: Cp1002_1722

10. 5-amino-1-(5-phospho-D-ribosyl)imidazole:carbon-dioxide ligase (ADP-forming), EC 6.3.4.18
   2 H(+) + 5-carboxylatoamino-1-(5-O-phosphonato-D-ribosyl)imidazole(3-) + ADP + phosphate <=> ATP + 5-amino-1-(5-phosphonato-D-ribosyl)imidazol-3-ium + bicarbonate  (intracellular)
   Genes: Cp1002_0490

11. Xanthosine-5'-phosphate:ammonia ligase (AMP-forming), EC 6.3.4.1, 6.3.5.2
   2 H(+) + diphosphate(3-) + GMP(3-) + AMP <=> NH4(+) + 5'-xanthylate(2-) + ATP  (intracellular)
   Genes: Cp1002_0427 or Cp1002_1077

12. Deoxyadenosine aminohydrolase, EC 3.5.4.17, 3.5.4.4
   H(+) + H2O + 2'-deoxyadenosine <=> NH4(+) + 2'-deoxyinosine  (intracellular)
   Genes: Cp1002_0464

13. Deoxyinosine:orthophosphate ribosyltransferase, EC 2.4.2.1, 2.4.2.4
   hypoxanthine + 2-deoxy-alpha-D-ribose 1-phosphate(2-) <=> phosphate + 2'-deoxyinosine  (intracellular)
   Genes: Cp1002_0160

14. Adenosine aminohydrolase, EC 3.5.4.4
   H(+) + H2O + adenosine <=> NH4(+) + inosine  (intracellular)
   Genes: Cp1002_0464

15. inosine:phosphate alpha-D-ribosyltransferase, EC 2.4.2.1, 2.4.2.15, 2.4.2.44
   hypoxanthine + alpha-D-ribose 1-phosphate(2-) <=> inosine + phosphate  (intracellular)
   Genes: Cp1002_0160

16. Urea amidohydrolase, EC 3.5.1.5
   2 H(+) + urea + H2O <=> CO(2) + 2 NH4(+)  (intracellular)
   Genes: Cp1002_1919 or Cp1002_1920 or Cp1002_1921

17. IMP:NAD+ oxidoreductase, EC 1.1.1.205
   H(+) + NADH(2-) + 5'-xanthylate(2-) <=> IMP(2-) + H2O + NAD(+)  (intracellular)
   Genes: Cp1002_0424 or Cp1002_0425 or Cp1002_1469

18. IMP:L-aspartate ligase (GDP-forming), EC 6.3.4.4
   H(+) + IMP(2-) + L-aspartate(1-) + GTP <=> 2 H(+) + GDP(2-) + N(6)-(1,2-dicarboxylatoethyl)-AMP(4-) + phosphate  (intracellular)
   Genes: Cp1002_1849

19. N6-(1,2-dicarboxyethyl)AMP AMP-lyase (fumarate-forming), EC 4.3.2.2
   AMP + fumarate(2-) <=> N(6)-(1,2-dicarboxylatoethyl)-AMP(4-)  (intracellular)
   Genes: Cp1002_1735

20. ATP:GMP phosphotransferase, EC 2.7.4.8
   H(+) + GMP(3-) + ATP <=> GDP(2-) + ADP  (intracellular)
   Genes: Cp1002_1124

21. polyribonucleotide:phosphate guanylyltransferase, EC 2.7.7.8
   A 3'-phosphopolynucleotide + phosphate <=> GDP(2-) + A 3'-phosphopolynucleotide  (intracellular)
   Genes: Cp1002_1266

22. polyribonucleotide:phosphate adenylyltransferase, EC 2.7.7.8
   A 3'-phosphopolynucleotide + phosphate <=> A 3'-phosphopolynucleotide + ADP  (intracellular)
   Genes: Cp1002_1266

23. ATP:polynucleotide adenylyltransferase, EC 2.7.7.19, 2.7.7.48, 2.7.7.6
   ATP + A 3'-phosphopolynucleotide <=> diphosphate(3-) + A 3'-phosphopolynucleotide  (intracellular)
   Genes: Cp1002_0323 or Cp1002_0324 or Cp1002_0393 or Cp1002_1123

24. GTP:RNA guanylyltransferase (DNA-directed), EC 2.7.7.48, 2.7.7.6
   A 3'-phosphopolynucleotide + GTP <=> diphosphate(3-) + A 3'-phosphopolynucleotide  (intracellular)
   Genes: Cp1002_0323 or Cp1002_0324 or Cp1002_0393 or Cp1002_1123

25. Deoxyadenosine 5'-triphosphate:DNA deoxynucleotidyltransferase (DNA-directed), EC 2.7.7.7
   diphosphate(3-) + DNA <=> dATP + DNA  (intracellular)
   Genes: Cp1002_0003 or Cp1002_0144 or Cp1002_0156 or Cp1002_0228 or Cp1002_0865 or Cp1002_0897 or Cp1002_0926 or Cp1002_1365 or Cp1002_1373 or Cp1002_1571

26. 2'-Deoxyadenosine 5'-triphosphate:oxydized-thioredoxin 2'-oxidoreductase, EC 1.17.4.2
   thioredoxin + ATP <=> thioredoxin disulfide + H2O + dATP  (intracellular)
   Genes: Cp1002_0333

27. ATP:dADP phosphotransferase, EC 2.7.4.6
   ATP + dADP <=> dATP + ADP  (intracellular)
   Genes: Cp1002_1589 or Cp1002_1346

28. dATP:pyruvate 2-O-phosphotransferase, EC 2.7.1.40
   pyruvate + dATP <=> H(+) + dADP + phosphoenolpyruvate  (intracellular)
   Genes: Cp1002_1346 or Cp1002_1589

29. 2'-Deoxyadenosine 5'-diphosphate:oxidized-thioredoxin 2'-oxidoreductase, EC 1.17.4.1
   thioredoxin + ADP <=> thioredoxin disulfide + H2O + dADP  (intracellular)
   Genes: Cp1002_1672 or Cp1002_1675 or Cp1002_1726

30. ATP:dAMP phosphotransferase, EC 2.7.4.11, 2.7.4.3
   dADP + ADP <=> ATP + dAMP  (intracellular)
   Genes: Cp1002_0385

31. 2'-Deoxyguanosine 5'-triphosphate:oxydized-thioredoxin 2'-oxidoreductase, EC 1.17.4.2
   thioredoxin + GTP <=> thioredoxin disulfide + H2O + dGTP(3-)  (intracellular)
   Genes: Cp1002_0333

32. ATP:dGDP phosphotransferase, EC 2.7.4.6
   H(+) + ATP + dGDP <=> dGTP(3-) + ADP  (intracellular)
   Genes: Cp1002_1589 or Cp1002_1346

33. Deoxyguanosine 5'-triphosphate:DNA deoxynucleotidyltransferase (DNA-directed), EC 2.7.7.7
   diphosphate(3-) + DNA <=> dGTP(3-) + DNA  (intracellular)
   Genes: Cp1002_0003 or Cp1002_0144 or Cp1002_0156 or Cp1002_0228 or Cp1002_0865 or Cp1002_0897 or Cp1002_0926 or Cp1002_1365 or Cp1002_1373 or Cp1002_1571

34. dGTP triphosphohydrolase, EC 3.1.5.1
   H2O + dGTP(3-) <=> H(+) + triphosphate(4-) + 2'-deoxyguanosine  (intracellular)
   Genes: Cp1002_1508

35. Deoxyguanosine:orthophosphate ribosyltransferase, EC 2.4.2.1, 2.4.2.4
   guanine + 2-deoxy-alpha-D-ribose 1-phosphate(2-) <=> 2'-deoxyguanosine + phosphate  (intracellular)
   Genes: Cp1002_0160

36. dGTP:pyruvate 2-O-phosphotransferase, EC 2.7.1.40
   pyruvate + dGTP(3-) <=> H(+) + dGDP + phosphoenolpyruvate  (intracellular)
   Genes: Cp1002_1346 or Cp1002_1589

37. AMP:diphosphate phospho-D-ribosyltransferase, EC 2.4.2.7, 2.4.2.8
   adenine + 5-phosphoribosyl diphosphate <=> diphosphate(3-) + AMP  (intracellular)
   Genes: Cp1002_1167

38. IMP:diphosphate phospho-D-ribosyltransferase, EC 2.4.2.8
   hypoxanthine + 5-phosphoribosyl diphosphate <=> diphosphate(3-) + IMP(2-)  (intracellular)
   Genes: Cp1002_1795

39. Inosine 5'-triphosphate pyrophosphohydrolase, EC 3.6.1.-, 3.6.1.19, 3.6.1.8
   H2O + ITP(3-) <=> H(+) + diphosphate(3-) + IMP(2-)  (intracellular)
   Genes: Cp1002_0712 or Cp1002_1655

40. IMP 1,2-hydrolase (decyclizing), EC 2.1.2.3, 3.5.4.10
   IMP(2-) + H2O <=> 5-formamido-1-(5-phospho-D-ribosyl)imidazole-4-carboxamide(2-)  (intracellular)
   Genes: Cp1002_0646

41. 10-Formyltetrahydrofolate:5'-phosphoribosyl-5-amino-4-imidazolecarboxamide formyltransferase, EC 2.1.2.3
   10-formyltetrahydrofolate(2-) + 5-amino-1-(5-phospho-D-ribosyl)imidazole-4-carboxamide(2-) <=> 5-formamido-1-(5-phospho-D-ribosyl)imidazole-4-carboxamide(2-) + (6S)-5,6,7,8-tetrahydrofolate  (intracellular)
   Genes: Cp1002_0646 or Cp1002_0645 or Cp1002_1041 or Cp1002_1836

42. 5-formaminoimidazole-4-carboxamide-1-beta-D-ribofuranosyl 5'-monophosphate synthetase, EC 6.3.4.-
   ATP + 5-amino-1-(5-phospho-D-ribosyl)imidazole-4-carboxamide(2-) + formate <=> 5-formamido-1-(5-phospho-D-ribosyl)imidazole-4-carboxamide(2-) + ADP + phosphate  (intracellular)
   Genes: Cp1002_0646

43. 10-Formyltetrahydrofolate:5'-phosphoribosylglycinamide formyltransferase, EC 2.1.2.2
   H(+) + N(2)-formyl-N(1)-(5-phospho-D-ribosyl)glycinamide(2-) + (6S)-5,6,7,8-tetrahydrofolate <=> 10-formyltetrahydrofolate(2-) + N(1)-(5-phospho-D-ribosyl)glycinamide(1-)  (intracellular)
   Genes: Cp1002_0645 or Cp1002_1836 or Cp1002_0646 or Cp1002_1041

44. 5-Phospho-D-ribosylamine:glycine ligase (ADP-forming), EC 6.3.4.13
   H(+) + N(1)-(5-phospho-D-ribosyl)glycinamide(1-) + ADP + phosphate <=> glycine + ATP + 5-phosphonato-D-ribosylaminium(1-)  (intracellular)
   Genes: Cp1002_1738

45. 5'-Inosinate phosphoribohydrolase, EC 3.2.2.12
   hypoxanthine + D-ribose 5-phosphate <=> IMP(2-) + H2O  (intracellular)
   Genes: Cp1002_1795

46. XMP:pyrophosphate phosphoribosyltransferase, EC 2.4.2.22, 2.4.2.8
   9H-xanthine + 5-phosphoribosyl diphosphate <=> diphosphate(3-) + 5'-xanthylate(2-)  (intracellular)
   Genes: Cp1002_1795

47. GMP:diphosphate 5-phospho-alpha-D-ribosyltransferase, EC 2.4.2.22, 2.4.2.7, 2.4.2.8
   guanine + 5-phosphoribosyl diphosphate <=> diphosphate(3-) + GMP(3-)  (intracellular)
   Genes: Cp1002_1795 or Cp1002_1167

48. GTP diphosphohydrolase (diphosphate-forming), EC 3.5.4.25, 3.6.1.19, 3.6.1.55, 3.6.1.8, 3.6.1.9
   H2O + GTP <=> H(+) + diphosphate(3-) + GMP(3-)  (intracellular)
   Genes: Cp1002_0712 or Cp1002_1655

49. XTP pyrophosphohydrolase, EC 3.6.1.-, 3.6.1.19
   H(+) + diphosphate(3-) + 5'-xanthylate(2-) <=> XTP(3-) + H2O  (intracellular)
   Genes: Cp1002_0712 or Cp1002_1655

50. 2'-Deoxyinosine-5'-triphosphate pyrophosphohydrolase, EC 3.6.1.-, 3.6.1.19
   dITP + H2O <=> H(+) + diphosphate(3-) + dIMP  (intracellular)
   Genes: Cp1002_0712 or Cp1002_1655

51. 1-(5'-Phosphoribosyl)-5-amino-4-imidazolecarboxamide:pyrophosphate phosphoribosyltransferase, EC 2.4.2.7
   5-phosphoribosyl diphosphate + 5-amino-4-imidazolecarboxyamide <=> diphosphate(3-) + 5-amino-1-(5-phospho-D-ribosyl)imidazole-4-carboxamide(2-)  (intracellular)
   Genes: Cp1002_1167

52. 1-(5'-Phosphoribosyl)-5-amino-4-(N-succinocarboxamide)-imidazole AMP-lyase, EC 4.3.2.2
   (2S)-2-[5-amino-1-(5-O-phosphonato-beta-D-ribosyl)imidazole-4-carboxamido]succinate <=> 5-amino-1-(5-phospho-D-ribosyl)imidazole-4-carboxamide(2-) + fumarate(2-)  (intracellular)
   Genes: Cp1002_1735

53. ATP:GDP phosphotransferase, EC 2.7.4.6, 2.7.4.8
   H(+) + GTP + ADP <=> ATP + GDP(2-)  (intracellular)
   Genes: Cp1002_1589 or Cp1002_1346

54. ATP:D-ribose-5-phosphate diphosphotransferase, EC 2.7.6.1
   H(+) + AMP + 5-phosphoribosyl diphosphate <=> ATP + D-ribose 5-phosphate  (intracellular)
   Genes: Cp1002_0704

55. D-Ribose 1,5-phosphomutase, EC 5.4.2.2, 5.4.2.7
   alpha-D-ribose 1-phosphate(2-) <=> D-ribose 5-phosphate  (intracellular)
   Genes: Cp1002_1690

56. AMP phosphoribohydrolase, EC 3.2.2.4
   adenine + D-ribose 5-phosphate <=> AMP + H2O  (intracellular)
   Genes: Cp1002_0063

57. ADP-ribose ribophosphohydrolase, EC 3.6.1.-, 3.6.1.13, 3.6.1.21, 3.6.1.53
   H2O + ADP-D-ribose <=> 2 H(+) + AMP + D-ribose 5-phosphate  (intracellular)
   Genes: Cp1002_0964

58. 1-(5-Phosphoribosyl)-5-amino-4-carboxyimidazole:L-aspartate ligase (ADP-forming), EC 6.3.2.6
   H(+) + (2S)-2-[5-amino-1-(5-O-phosphonato-beta-D-ribosyl)imidazole-4-carboxamido]succinate + ADP + phosphate <=> ATP + L-aspartate(1-) + 5-amino-1-(5-phosphonato-D-ribosyl)imidazole-4-carboxylate  (intracellular)
   Genes: Cp1002_1734

59. 5-carboxyamino-1-(5-phospho-D-ribosyl)imidazole carboxymutase, EC 5.4.99.18
   5-amino-1-(5-phosphonato-D-ribosyl)imidazole-4-carboxylate <=> 5-carboxylatoamino-1-(5-O-phosphonato-D-ribosyl)imidazole(3-)  (intracellular)
   Genes: Cp1002_0491

60. ATP:ADP phosphatransferase, EC 2.4.2.12, 2.7.4.6, 3.6.4.10
   ATP + ADP <=> ATP + ADP  (intracellular)
   Genes: Cp1002_1589 or Cp1002_1346

61. ATP:AMP phosphotransferase, EC 2.7.4.3
   AMP + ATP <=> 2 ADP  (intracellular)
   Genes: Cp1002_0385

62. ATP:IDP phosphotransferase, EC 2.7.4.6
   H(+) + ATP + IDP <=> ITP(3-) + ADP  (intracellular)
   Genes: Cp1002_1589

63. Adenosine:phosphate alpha-D-ribosyltransferase, EC 2.4.2.1, 2.4.2.28
   adenosine + phosphate <=> adenine + alpha-D-ribose 1-phosphate(2-)  (intracellular)
   Genes: Cp1002_0160

64. Deoxyadenosine:orthophosphate ribosyltransferase, EC 2.4.2.1, 2.4.2.4
   adenine + 2-deoxy-alpha-D-ribose 1-phosphate(2-) <=> 2'-deoxyadenosine + phosphate  (intracellular)
   Genes: Cp1002_0160

65. Adenosine ribohydrolase, EC 3.2.2.1, 3.2.2.7, 3.2.2.8
   H2O + adenosine <=> adenine + beta-D-ribose  (intracellular)
   Genes: Cp1002_0160

66. Xanthosine:orthophosphate ribosyltransferase, EC 2.4.2.-, 2.4.2.1
   9H-xanthine + alpha-D-ribose 1-phosphate(2-) <=> xanthosine + phosphate  (intracellular)
   Genes: Cp1002_0160

67. guanosine:phosphate alpha-D-ribosyltransferase, EC 2.4.2.1, 2.4.2.15
   guanine + alpha-D-ribose 1-phosphate(2-) <=> guanosine + phosphate  (intracellular)
   Genes: Cp1002_0160

68. guanosine 3'-diphosphate 5'-triphosphate 5'-phosphohydrolase, EC 3.6.1.11, 3.6.1.40
   2 H(+) + guanosine 3',5'-bis(diphosphate) + phosphate <=> H(+) + guanosine 3'-diphosphate 5'-triphosphate + H2O  (intracellular)
   Genes: Cp1002_0262 or Cp1002_0717

69. ATP:GTP 3'-diphosphotransferase, EC 2.7.6.5
   H(+) + AMP + guanosine 3'-diphosphate 5'-triphosphate <=> ATP + GTP  (intracellular)
   Genes: Cp1002_1166

70. ATP:dIDP phosphotransferase, EC 2.7.4.6
   dIDP + ATP <=> dITP + ADP  (intracellular)
   Genes: Cp1002_1589

71. ATP:adenylylsulfate 3'-phosphotransferase, EC 2.7.1.25
   H(+) + 3'-phosphoadenosine-5'-phosphosulfate + ADP <=> adenosine 5'-phosphosulfate + ATP  (intracellular)
   Genes: Cp1002_0633

Genes: Cp1002_1346, Cp1002_1589, Cp1002_0704, Cp1002_1690, Cp1002_1672, Cp1002_1675, Cp1002_1726, Cp1002_1723, Cp1002_1738, Cp1002_0645, Cp1002_1836, Cp1002_0646, Cp1002_1041, Cp1002_1722, Cp1002_1735, Cp1002_1734, Cp1002_1266, Cp1002_0323, Cp1002_0324, Cp1002_0393, Cp1002_1123, Cp1002_0333, Cp1002_0003, Cp1002_0144, Cp1002_0156, Cp1002_0228, Cp1002_0865, Cp1002_0897, Cp1002_0926, Cp1002_1365, Cp1002_1373, Cp1002_1571, Cp1002_0385, Cp1002_1849, Cp1002_1167, Cp1002_0464, Cp1002_0160, Cp1002_0063, Cp1002_0424, Cp1002_0425, Cp1002_1469, Cp1002_0427, Cp1002_1077, Cp1002_1795, Cp1002_1124, Cp1002_1919, Cp1002_1920, Cp1002_1921, Cp1002_0262, Cp1002_0717, Cp1002_1166, Cp1002_1728, Cp1002_1729, Cp1002_1730, Cp1002_0712, Cp1002_1655, Cp1002_1508, Cp1002_0964, Cp1002_0490, Cp1002_0491, Cp1002_0633